# Biosynthesis of cofactors - Chryseobacterium sp. KCF3-3
KEGG pathway chrk01240
Organism: Chryseobacterium sp. KCF3-3 (Prokaryotes > Bacteria > Bacteroidota > Chryseobacterium)
Genes are placed on KEGG's reference pathway by orthology. The organism may not use every step.
Only part of this genome's gene assignments is listed here.
Class: Pathway map

NAD biosynthesis, aspartate => quinolinate => NAD (module M00115, complete in this genome)
1. L-Aspartate => Iminoaspartate. L-Aspartate + Oxygen <=> Iminoaspartate + Hydrogen peroxide (R00481, EC 1.4.3.16). Catalysed by L-aspartate oxidase: nadB (KCF3NO3_18960).
2. Iminoaspartate => Quinolinate. Quinolinate + 2 H2O + Orthophosphate <=> Iminoaspartate + Glycerone phosphate (R04292, EC 2.5.1.72). Catalysed by quinolinate synthase: nadA (KCF3NO3_07520).
3. Quinolinate => Nicotinate D-ribonucleotide. Nicotinate D-ribonucleotide + Diphosphate + CO2 <=> Quinolinate + 5-Phospho-alpha-D-ribose 1-diphosphate (R03348, EC 2.4.2.19). Catalysed by nicotinate-nucleotide pyrophosphorylase (carboxylating): nadC (KCF3NO3_18950).
4. Nicotinate D-ribonucleotide => Deamino-NAD+. ATP + Nicotinate D-ribonucleotide <=> Diphosphate + Deamino-NAD+ (R03005, EC 2.7.7.18). Catalysed by nicotinate-nucleotide adenylyltransferase: nadD (KCF3NO3_21100).
5. Deamino-NAD+ => NAD+. ATP + Deamino-NAD+ + Ammonia <=> AMP + Diphosphate + NAD+ (R00189, EC 6.3.1.5). Catalysed by NAD+ synthase: nadE (KCF3NO3_03870).

Coenzyme A biosynthesis, pantothenate => CoA (module M00120, complete in this genome)
1. Pantothenate => D-4'-Phosphopantothenate. Reaction R03018.
2. D-4'-Phosphopantothenate => (R)-4'-Phosphopantothenoyl-L-cysteine. CTP + D-4'-Phosphopantothenate + L-Cysteine <=> CMP + Diphosphate + (R)-4'-Phosphopantothenoyl-L-cysteine (R04231, EC 6.3.2.5). Catalysed by phosphopantothenoylcysteine decarboxylase / phosphopantothenate---cysteine ligase: coaBC (KCF3NO3_13040).
3. (R)-4'-Phosphopantothenoyl-L-cysteine => Pantetheine 4'-phosphate. (R)-4'-Phosphopantothenoyl-L-cysteine <=> Pantetheine 4'-phosphate + CO2 (R03269, EC 4.1.1.36). Catalysed by phosphopantothenoylcysteine decarboxylase / phosphopantothenate---cysteine ligase: coaBC.
4. Pantetheine 4'-phosphate => Dephospho-CoA. ATP + Pantetheine 4'-phosphate <=> Diphosphate + Dephospho-CoA (R03035, EC 2.7.7.3). Catalysed by pantetheine-phosphate adenylyltransferase: coaD (KCF3NO3_22980).
5. Dephospho-CoA => CoA. ATP + Dephospho-CoA <=> ADP + CoA (R00130, EC 2.7.1.24). Catalysed by dephospho-CoA kinase: coaE (KCF3NO3_09790).

Lipoic acid biosynthesis, plants and bacteria, octanoyl-ACP => dihydrolipoyl-E2/H (module M00881, complete in this genome)
1. Octanoyl-[acp] => [Lipoyl-carrier protein E2]-N6-octanoyl-L-lysine. Octanoyl-[acp] + Lipoyl-carrier protein E2 <=> [Lipoyl-carrier protein E2]-N6-octanoyl-L-lysine + Acyl-carrier protein (R12427, EC 2.3.1.181). Catalysed by lipoyl(octanoyl) transferase: lipB (KCF3NO3_30590).
2. [Lipoyl-carrier protein E2]-N6-octanoyl-L-lysine => Enzyme N6-(dihydrolipoyl)lysine. [Lipoyl-carrier protein E2]-N6-octanoyl-L-lysine + [Fe-S] cluster scaffold protein carrying a [4Fe-4S]2+ cluster + 2 S-Adenosyl-L-methionine + 2 Reduced [2Fe-2S] ferredoxin + 8 H+ <=> Enzyme N6-(dihydrolipoyl)lysine + [Fe-S] cluster scaffold protein + 2 Hydrogen sulfide + 4 Fe2+ + 2 L-Methionine + 2 5'-Deoxyadenosine + 2 Oxidized [2Fe-2S] ferredoxin (R12423, EC 2.8.1.8). Catalysed by lipoyl synthase: lipA (KCF3NO3_27830).
3. From the substrate of step 1: Octanoyl-[acp] => [Glycine cleavage system H]-N6-octanoyl-L-lysine. Octanoyl-[acp] + Glycine cleavage system H <=> [Glycine cleavage system H]-N6-octanoyl-L-lysine + Acyl-carrier protein (R12428, EC 2.3.1.181). Catalysed by lipoyl(octanoyl) transferase: lipB.
4. [Glycine cleavage system H]-N6-octanoyl-L-lysine => Dihydrolipoylprotein. [Glycine cleavage system H]-N6-octanoyl-L-lysine + [Fe-S] cluster scaffold protein carrying a [4Fe-4S]2+ cluster + 2 S-Adenosyl-L-methionine + 2 Reduced [2Fe-2S] ferredoxin + 8 H+ <=> Dihydrolipoylprotein + [Fe-S] cluster scaffold protein + 2 Hydrogen sulfide + 4 Fe2+ + 2 L-Methionine + 2 5'-Deoxyadenosine + 2 Oxidized [2Fe-2S] ferredoxin (R12424, EC 2.8.1.8). Catalysed by lipoyl synthase: lipA.

Biotin biosynthesis, pimeloyl-ACP/CoA => biotin (module M00123, complete in this genome)
1. Pimeloyl-[acyl-carrier protein] => 8-Amino-7-oxononanoate. Reaction R10124.
2. New starting compound: Pimeloyl-CoA => 8-Amino-7-oxononanoate. Reaction R03210.
3. 8-Amino-7-oxononanoate => 7,8-Diaminononanoate. S-Adenosyl-L-methionine + 8-Amino-7-oxononanoate <=> S-Adenosyl-4-methylthio-2-oxobutanoate + 7,8-Diaminononanoate (R03231, EC 2.6.1.62). Catalysed by adenosylmethionine---8-amino-7-oxononanoate aminotransferase: bioA (KCF3NO3_39760).
4. 7,8-Diaminononanoate => Dethiobiotin. ATP + 7,8-Diaminononanoate + CO2 <=> ADP + Orthophosphate + Dethiobiotin (R03182, EC 6.3.3.3). Catalysed by dethiobiotin synthetase: bioD (KCF3NO3_39730).
5. Dethiobiotin => Biotin. Dethiobiotin + Sulfur donor + 2 S-Adenosyl-L-methionine + 2 e- + 2 H+ <=> Biotin + 2 L-Methionine + 2 5'-Deoxyadenosine (R01078, EC 2.8.1.6). Catalysed by biotin synthase: bioB (KCF3NO3_39740).

Heme biosynthesis, plants and bacteria, glutamate => heme (module M00121, partly present)
1. L-Glutamate => L-Glutamyl-tRNA(Glu). tRNA(Glu) + L-Glutamate + ATP <=> L-Glutamyl-tRNA(Glu) + Diphosphate + AMP (R05578, EC 6.1.1.17). Catalysed by glutamyl-tRNA synthetase: gltX (KCF3NO3_10680).
2. L-Glutamyl-tRNA(Glu) => (S)-4-Amino-5-oxopentanoate. L-Glutamyl-tRNA(Glu) + NADPH + H+ <=> (S)-4-Amino-5-oxopentanoate + tRNA(Glu) + NADP+ (R04109, EC 1.2.1.70). Catalysed by glutamyl-tRNA reductase: hemA (KCF3NO3_17840).
3. (S)-4-Amino-5-oxopentanoate => 5-Aminolevulinate. 5-Aminolevulinate <=> (S)-4-Amino-5-oxopentanoate (R02272, EC 5.4.3.8). Catalysed by glutamate-1-semialdehyde 2,1-aminomutase: hemL (KCF3NO3_03570).
4. 5-Aminolevulinate => Porphobilinogen. 2 5-Aminolevulinate <=> Porphobilinogen + 2 H2O (R00036, EC 4.2.1.24). Catalysed by porphobilinogen synthase: hemB (KCF3NO3_04870).
5. Porphobilinogen => Hydroxymethylbilane. 4 Porphobilinogen + H2O <=> Hydroxymethylbilane + 4 Ammonia (R00084, EC 2.5.1.61). Catalysed by hydroxymethylbilane synthase: hemC (KCF3NO3_17830).
6. Hydroxymethylbilane => Uroporphyrinogen III. Reaction R03165.
7. Uroporphyrinogen III => Coproporphyrinogen III. Uroporphyrinogen III <=> Coproporphyrinogen III + 4 CO2 (R03197, EC 4.1.1.37). Catalysed by uroporphyrinogen decarboxylase: hemE (KCF3NO3_17810).
8. Coproporphyrinogen III => Protoporphyrinogen IX. Coproporphyrinogen III + 2 S-Adenosyl-L-methionine <=> Protoporphyrinogen IX + 2 CO2 + 2 L-Methionine + 2 5'-Deoxyadenosine (R06895, EC 1.3.98.3). Catalysed by oxygen-independent coproporphyrinogen III oxidase: hemN (KCF3NO3_31840).
9. Protoporphyrinogen IX => Protoporphyrin. Protoporphyrinogen IX + 3 Acceptor <=> Protoporphyrin + 3 Reduced acceptor (R12605, EC 1.3.99.-). Catalysed by protoporphyrinogen IX oxidase: hemJ (KCF3NO3_30300).
10. Protoporphyrin => Heme. Protoporphyrin + Fe2+ <=> Heme + 2 H+ (R00310, EC 4.98.1.1). Catalysed by protoporphyrin/coproporphyrin ferrochelatase: hemH (KCF3NO3_07360).

Pyrimidine ribonucleotide biosynthesis, UMP => UDP/UTP,CDP/CTP (module M00052, partly present)
1. UMP <=> UDP. ATP + UMP <=> ADP + UDP (R00158, EC 2.7.4.22). Catalysed by uridylate kinase: pyrH (KCF3NO3_37990).
2. UDP <=> UTP. Reaction R00156.
3. UTP => CTP. ATP + UTP + Ammonia <=> ADP + Orthophosphate + CTP (R00571, EC 6.3.4.2). Catalysed by CTP synthase: KCF3NO3_08520. Alternatively: ATP + UTP + L-Glutamine + H2O <=> ADP + Orthophosphate + CTP + L-Glutamate (R00573, EC 6.3.4.2). Catalysed by CTP synthase: KCF3NO3_08520.
4. CTP <=> CDP. Reaction R00570.

Further reactions
  Isochorismate => 2-Succinyl-5-enolpyruvyl-6-hydroxy-3-cyclohexene-1-carboxylate. Isochorismate + 2-Oxoglutarate <=> 2-Succinyl-5-enolpyruvyl-6-hydroxy-3-cyclohexene-1-carboxylate + CO2 (R08165, EC 2.2.1.9). Catalysed by 2-succinyl-5-enolpyruvyl-6-hydroxy-3-cyclohexene-1-carboxylate synthase: menD (KCF3NO3_14530).
  (1R,6R)-6-Hydroxy-2-succinylcyclohexa-2,4-diene-1-carboxylate => 2-Succinylbenzoate. 2-Succinylbenzoate + H2O <=> (1R,6R)-6-Hydroxy-2-succinylcyclohexa-2,4-diene-1-carboxylate (R04031, EC 4.2.1.113). Catalysed by o-succinylbenzoate synthase: KCF3NO3_02900.
  Malonyl-[acp] methyl ester => 3-Ketoglutaryl-[acp] methyl ester. Malonyl-[acp] methyl ester + Malonyl-[acyl-carrier protein] <=> 3-Ketoglutaryl-[acp] methyl ester + CO2 + Acyl-carrier protein (R10115, EC 2.3.1.179). Catalysed by 3-oxoacyl-[acyl-carrier-protein] synthase II: fabF_1 (KCF3NO3_09690).
  3-Ketoglutaryl-[acp] methyl ester => 3-Hydroxyglutaryl-[acp] methyl ester. 3-Ketoglutaryl-[acp] methyl ester + NADPH + H+ <=> 3-Hydroxyglutaryl-[acp] methyl ester + NADP+ (R10116, EC 1.1.1.100). Catalysed by 3-oxoacyl-[acyl-carrier protein] reductase: fabG_1 (KCF3NO3_11760), KCF3NO3_43980, KCF3NO3_44000.
  Glutaryl-[acp] methyl ester => 3-Ketopimeloyl-[acp] methyl ester. Glutaryl-[acp] methyl ester + Malonyl-[acyl-carrier protein] <=> 3-Ketopimeloyl-[acp] methyl ester + CO2 + Acyl-carrier protein (R10119, EC 2.3.1.179). Catalysed by 3-oxoacyl-[acyl-carrier-protein] synthase II: fabF_1.
  3-Ketopimeloyl-[acp] methyl ester => 3-Hydroxypimeloyl-[acp] methyl ester. 3-Ketopimeloyl-[acp] methyl ester + NADPH + H+ <=> 3-Hydroxypimeloyl-[acp] methyl ester + NADP+ (R10120, EC 1.1.1.100). Catalysed by 3-oxoacyl-[acyl-carrier protein] reductase: fabG_1, KCF3NO3_43980, KCF3NO3_44000.
  GTP => 2,5-Diamino-6-(5-phospho-D-ribosylamino)pyrimidin-4(3H)-one. GTP + 4 H2O <=> Formate + 2,5-Diamino-6-(5-phospho-D-ribosylamino)pyrimidin-4(3H)-one + 2 Orthophosphate (R00425, EC 3.5.4.25). Catalysed by 3,4-dihydroxy 2-butanone 4-phosphate synthase / GTP cyclohydrolase II: ribB_1 (KCF3NO3_07280).
  2,5-Diamino-6-(5-phospho-D-ribosylamino)pyrimidin-4(3H)-one => 5-Amino-6-(5'-phosphoribosylamino)uracil. 2,5-Diamino-6-(5-phospho-D-ribosylamino)pyrimidin-4(3H)-one + H2O <=> 5-Amino-6-(5'-phosphoribosylamino)uracil + Ammonia (R03459, EC 3.5.4.26). Catalysed by diaminohydroxyphosphoribosylaminopyrimidine deaminase / 5-amino-6-(5-phosphoribosylamino)uracil reductase: ribD (KCF3NO3_23500).
  5-Amino-6-(5'-phosphoribosylamino)uracil => 5-Amino-6-(5'-phospho-D-ribitylamino)uracil. 5-Amino-6-(5'-phospho-D-ribitylamino)uracil + NADP+ <=> 5-Amino-6-(5'-phosphoribosylamino)uracil + NADPH + H+ (R03458, EC 1.1.1.193). Catalysed by diaminohydroxyphosphoribosylaminopyrimidine deaminase / 5-amino-6-(5-phosphoribosylamino)uracil reductase: ribD.
  D-Ribulose 5-phosphate => L-3,4-Dihydroxybutan-2-one 4-phosphate. D-Ribulose 5-phosphate <=> L-3,4-Dihydroxybutan-2-one 4-phosphate + Formate (R07281, EC 4.1.99.12). Catalysed by 3,4-dihydroxy 2-butanone 4-phosphate synthase: ribB_2 (KCF3NO3_09050); 3,4-dihydroxy 2-butanone 4-phosphate synthase / GTP cyclohydrolase II: ribB_1.
  5-Amino-6-(1-D-ribitylamino)uracil + L-3,4-Dihydroxybutan-2-one 4-phosphate => 6,7-Dimethyl-8-(D-ribityl)lumazine. 5-Amino-6-(1-D-ribitylamino)uracil + L-3,4-Dihydroxybutan-2-one 4-phosphate <=> 6,7-Dimethyl-8-(D-ribityl)lumazine + 2 H2O + Orthophosphate (R04457, EC 2.5.1.78). Catalysed by 6,7-dimethyl-8-ribityllumazine synthase: ribH (KCF3NO3_17570).
  L-Tyrosine => Iminoglycine. L-Tyrosine + S-Adenosyl-L-methionine + Reduced acceptor <=> Iminoglycine + 4-Cresol + 5'-Deoxyadenosine + L-Methionine + Acceptor (R10246, EC 4.1.99.19). Catalysed by 2-iminoacetate synthase: thiH (KCF3NO3_12220).
  1-Deoxy-D-xylulose 5-phosphate + Iminoglycine + Thiocarboxy-[sulfur-carrier protein] => 2-[(2R,5Z)-2-Carboxy-4-methylthiazol-5(2H)-ylidene]ethyl phosphate. 1-Deoxy-D-xylulose 5-phosphate + Iminoglycine + Thiocarboxy-[sulfur-carrier protein] <=> 2-[(2R,5Z)-2-Carboxy-4-methylthiazol-5(2H)-ylidene]ethyl phosphate + Sulfur-carrier protein + 2 H2O (R10247, EC 2.8.1.10). Catalysed by thiazole synthase: KCF3NO3_12230.
  Aminoimidazole ribotide => 4-Amino-2-methyl-5-(phosphooxymethyl)pyrimidine. Aminoimidazole ribotide + S-Adenosyl-L-methionine <=> 4-Amino-2-methyl-5-(phosphooxymethyl)pyrimidine + 5'-Deoxyadenosine + L-Methionine + Formate + CO (R03472, EC 4.1.99.17). Catalysed by phosphomethylpyrimidine synthase: thiC (KCF3NO3_12270).
  Thiamin monophosphate => Thiamin diphosphate. ATP + Thiamin monophosphate <=> ADP + Thiamin diphosphate (R00617, EC 2.7.4.16). Catalysed by thiamine-monophosphate kinase: thiL (KCF3NO3_16700).
  1,4-Dihydroxy-2-naphthoate + all-trans-Polyprenyl diphosphate => Demethylmenaquinol. all-trans-Polyprenyl diphosphate + 1,4-Dihydroxy-2-naphthoate <=> Demethylmenaquinol + Diphosphate + CO2 (R10757, EC 2.5.1.74). Catalysed by 1,4-dihydroxy-2-naphthoate polyprenyltransferase: menA (KCF3NO3_41520).
  Demethylmenaquinol => Menaquinol. Demethylmenaquinol + S-Adenosyl-L-methionine <=> Menaquinol + S-Adenosyl-L-homocysteine (R09736, EC 2.1.1.163). Catalysed by demethylmenaquinone methyltransferase / 2-methoxy-6-polyprenyl-1,4-benzoquinol methylase: ubiE (KCF3NO3_30930).
  2-Methoxy-6-all-trans-polyprenyl-1,4-benzoquinol => 5-Methoxy-2-methyl-3-(all-trans-polyprenyl)benzene-1,4-diol. S-Adenosyl-L-methionine + 2-Methoxy-6-all-trans-polyprenyl-1,4-benzoquinol <=> S-Adenosyl-L-homocysteine + 5-Methoxy-2-methyl-3-(all-trans-polyprenyl)benzene-1,4-diol (R09737, EC 2.1.1.201). Catalysed by demethylmenaquinone methyltransferase / 2-methoxy-6-polyprenyl-1,4-benzoquinol methylase: ubiE.
  Dimethylbenzimidazole => N1-(5-Phospho-alpha-D-ribosyl)-5,6-dimethylbenzimidazole. Nicotinate D-ribonucleotide + Dimethylbenzimidazole <=> Nicotinate + N1-(5-Phospho-alpha-D-ribosyl)-5,6-dimethylbenzimidazole + H+ (R04148, EC 2.4.2.21). Catalysed by nicotinate-nucleotide--dimethylbenzimidazole phosphoribosyltransferase: KCF3NO3_28550.
  N1-(5-Phospho-alpha-D-ribosyl)-5,6-dimethylbenzimidazole => alpha-Ribazole. N1-(5-Phospho-alpha-D-ribosyl)-5,6-dimethylbenzimidazole + H2O <=> alpha-Ribazole + Orthophosphate (R04594, EC 3.1.3.73). Catalysed by alpha-ribazole phosphatase: cobC (KCF3NO3_28580).
  Adenosine-GDP-cobinamide + alpha-Ribazole => Cobamide coenzyme. Cobamide coenzyme + GMP <=> Adenosine-GDP-cobinamide + alpha-Ribazole (R05223, EC 2.7.8.26). Catalysed by adenosylcobinamide-GDP ribazoletransferase: KCF3NO3_28570.
  Coproporphyrin III => Fe-coproporphyrin III. Fe-coproporphyrin III + 2 H+ <=> Coproporphyrin III + Fe2+ (R11329, EC 4.99.1.9). Catalysed by protoporphyrin/coproporphyrin ferrochelatase: hemH.
  7,8-Dihydroneopterin => 6-(Hydroxymethyl)-7,8-dihydropterin. 7,8-Dihydroneopterin <=> Glycolaldehyde + 6-(Hydroxymethyl)-7,8-dihydropterin (R03504, EC 4.1.2.25). Catalysed by 7,8-dihydroneopterin aldolase/epimerase/oxygenase: folB (KCF3NO3_07600).
  6-(Hydroxymethyl)-7,8-dihydropterin => Dihydropteroate. 6-(Hydroxymethyl)-7,8-dihydropterin + 4-Aminobenzoate <=> Dihydropteroate + H2O (R03066, EC 2.5.1.15). Catalysed by dihydropteroate synthase: folP (KCF3NO3_28990).
  6-Hydroxymethyl-7,8-dihydropterin diphosphate => Dihydropteroate. 6-Hydroxymethyl-7,8-dihydropterin diphosphate + 4-Aminobenzoate <=> Diphosphate + Dihydropteroate (R03067, EC 2.5.1.15). Catalysed by dihydropteroate synthase: folP.
  Dihydropteroate => Dihydrofolate. ATP + Dihydropteroate + L-Glutamate <=> ADP + Orthophosphate + Dihydrofolate (R02237, EC 6.3.2.12, 6.3.2.17). Catalysed by dihydrofolate synthase / folylpolyglutamate synthase: KCF3NO3_16200.
  2-Oxo-3-hydroxy-4-phosphobutanoate <=> O-Phospho-4-hydroxy-L-threonine. O-Phospho-4-hydroxy-L-threonine + 2-Oxoglutarate <=> 2-Oxo-3-hydroxy-4-phosphobutanoate + L-Glutamate (R05085, EC 2.6.1.52). Catalysed by phosphoserine aminotransferase: serC (KCF3NO3_36090).
  Pyridoxine phosphate => Pyridoxal phosphate. Pyridoxine phosphate + Oxygen <=> Hydrogen peroxide + Pyridoxal phosphate (R00278, EC 1.4.3.5). Catalysed by pyridoxamine 5'-phosphate oxidase: pdxH (KCF3NO3_06060).
  3-Methyl-2-oxobutanoic acid => 2-Dehydropantoate. 5,10-Methylenetetrahydrofolate + 3-Methyl-2-oxobutanoic acid + H2O <=> Tetrahydrofolate + 2-Dehydropantoate (R01226, EC 2.1.2.11). Catalysed by 3-methyl-2-oxobutanoate hydroxymethyltransferase: panB (KCF3NO3_12320).
  Thiamin monophosphate => Thiamine. Thiamin monophosphate + H2O <=> Thiamine + Orthophosphate (R02135, EC 3.1.3.1). Catalysed by alkaline phosphatase: KCF3NO3_11110, KCF3NO3_40410.
  Thiamine => Thiamin diphosphate. ATP + Thiamine <=> AMP + Thiamin diphosphate (R00619, EC 2.7.6.2). Catalysed by thiamine pyrophosphokinase: KCF3NO3_04750.
  L-Glutamine => Carbamoyl phosphate. 2 ATP + L-Glutamine + HCO3- + H2O <=> 2 ADP + Orthophosphate + L-Glutamate + Carbamoyl phosphate (R00575, EC 6.3.5.5). Catalysed by carbamoyl-phosphate synthase large subunit: carB (KCF3NO3_32220).
  Carbamoyl phosphate => N-Carbamoyl-L-aspartate. Carbamoyl phosphate + L-Aspartate <=> Orthophosphate + N-Carbamoyl-L-aspartate (R01397, EC 2.1.3.2). Catalysed by aspartate carbamoyltransferase catalytic subunit: pyrB (KCF3NO3_32200).
  (R)-Pantoate + beta-Alanine => Pantothenate. ATP + (R)-Pantoate + beta-Alanine <=> AMP + Diphosphate + Pantothenate (R02473, EC 6.3.2.1). Catalysed by pantoate--beta-alanine ligase: panC (KCF3NO3_24800).
  GTP => (8S)-3',8-Cyclo-7,8-dihydroguanosine 5'-triphosphate. GTP + S-Adenosyl-L-methionine + Reduced acceptor <=> (8S)-3',8-Cyclo-7,8-dihydroguanosine 5'-triphosphate + 5'-Deoxyadenosine + L-Methionine + Acceptor (R09394, EC 4.1.99.22). Catalysed by GTP 3',8-cyclase: moaA (KCF3NO3_34850).
  8-Amino-7-(carboxyamino)nonanoate => Dethiobiotin. 8-Amino-7-(carboxyamino)nonanoate + ATP <=> Dethiobiotin + ADP + Orthophosphate (R12934, EC 6.3.3.3). Catalysed by dethiobiotin synthetase: bioD.
  N6-(1,2-Dicarboxyethyl)-AMP => AMP. N6-(1,2-Dicarboxyethyl)-AMP <=> Fumarate + AMP (R01083, EC 4.3.2.2). Catalysed by adenylosuccinate lyase: purB (KCF3NO3_46040).
  7,8-Dihydroneopterin 3'-triphosphate => 7,8-Dihydroneopterin. 7,8-Dihydroneopterin 3'-triphosphate + 3 H2O <=> 7,8-Dihydroneopterin + 3 Orthophosphate (R04620, EC 3.1.3.1). Catalysed by alkaline phosphatase: KCF3NO3_11110, KCF3NO3_40410; alkaline phosphatase D: KCF3NO3_23880.
  GTP => 7,8-Dihydroneopterin 3'-triphosphate. GTP + H2O <=> 7,8-Dihydroneopterin 3'-triphosphate + Formate (R00424, EC 3.5.4.16). Catalysed by GTP cyclohydrolase IA: folE (KCF3NO3_21390).
  Tetrahydrofolate <=> THF-L-glutamate. ATP + Tetrahydrofolate + L-Glutamate <=> ADP + Orthophosphate + THF-L-glutamate (R00942, EC 6.3.2.17). Catalysed by dihydrofolate synthase / folylpolyglutamate synthase: KCF3NO3_16200.
  Enzyme N6-(dihydrolipoyl)lysine <=> Enzyme N6-(lipoyl)lysine. Enzyme N6-(dihydrolipoyl)lysine + NAD+ <=> Enzyme N6-(lipoyl)lysine + NADH + H+ (R07618, EC 1.8.1.4). Catalysed by dihydrolipoyl dehydrogenase: lpdA_1 (KCF3NO3_31650), lpdA_2 (KCF3NO3_42890), lpdA_3 (KCF3NO3_47940).
  L-Methionine => S-Adenosyl-L-methionine. Orthophosphate + Diphosphate + S-Adenosyl-L-methionine <=> ATP + L-Methionine + H2O (R00177, EC 2.5.1.6). Catalysed by S-adenosylmethionine synthetase: metK (KCF3NO3_11960).
  Nicotinamide => Nicotinate. Nicotinamide + H2O <=> Nicotinate + Ammonia (R01268, EC 3.5.1.19). Catalysed by nicotinamidase/pyrazinamidase: pncA (KCF3NO3_39030).
  Nicotinate => Nicotinate D-ribonucleotide. Nicotinate D-ribonucleotide + Diphosphate + ADP + Orthophosphate <=> Nicotinate + 5-Phospho-alpha-D-ribose 1-diphosphate + ATP + H2O + H+ (R01724, EC 6.3.4.21). Catalysed by nicotinate phosphoribosyltransferase: pncB (KCF3NO3_20350).
  THF-polyglutamate <=> THF-polyglutamate. ATP + THF-polyglutamate(n) + L-Glutamate <=> ADP + Orthophosphate + THF-polyglutamate(n+1) (R04241, EC 6.3.2.17). Catalysed by dihydrofolate synthase / folylpolyglutamate synthase: KCF3NO3_16200.

Other genes on the map
  folK (KCF3NO3_07180): 2-amino-4-hydroxy-6-hydroxymethyldihydropteridine diphosphokinase [K00950; EC 2.7.6.3]

Modules complete in this genome
  Adenine ribonucleotide biosynthesis, IMP => ADP,ATP (M00049)
  NAD biosynthesis, aspartate => quinolinate => NAD (M00115)
  Pantothenate biosynthesis, valine/L-aspartate => pantothenate (M00119)
  Coenzyme A biosynthesis, pantothenate => CoA (M00120)
  Biotin biosynthesis, pimeloyl-ACP/CoA => biotin (M00123)
  Lipoic acid biosynthesis, plants and bacteria, octanoyl-ACP => dihydrolipoyl-E2/H (M00881)
